SRR9205943.asm1 (Gibbons-Lab/2021_microbiome_course_data): Pyrimidine metabolism
Organism: an organism or community that the file does not name
21 reactions and 7 genes.
The model file names no subsystems; reactions are grouped by the subsystem or pathway that their identifiers have in BiGG, VMH, KEGG or MetaCyc, so a group may be only a fragment of its pathway.

1. DATP:uridine 5'-phosphotransferase, EC 2.7.1.48
   DATP + Uridine => DADP + H+ + UMP  (cytosol)
   Genes: k141_545_28

2. DCMP deaminase, EC 3.5.4.12
   DCMP + H2O + H+ => DUMP + Ammonium  (cytosol)
   Genes: k141_200_4 or k141_523_3

3. DGTP:uridine 5'-phosphotransferase, EC 2.7.1.48
   DGTP + Uridine => DGDP + H+ + UMP  (cytosol)
   Genes: k141_545_28

4. Dihydropyrimidinase, EC 3.5.2.2
   5,6-dihydrouracil + H2O => N-Carbamoyl-beta-alanine + H+  (cytosol)

5. Beta-ureidopropionase, EC 3.5.1.6
   N-Carbamoyl-beta-alanine + H2O + 2 H+ => Beta-Alanine + CO2 + Ammonium  (cytosol)
   Genes: k141_547_12

6. DTTP:uridine 5'-phosphotransferase, EC 2.7.1.48
   DTTP + Uridine => DTDP + H+ + UMP  (cytosol)
   Genes: k141_545_28

7. Pyrimidine-nucleoside phosphorylase (cytosine), EC 2.4.2.2
   Cytosine + Alpha-D-Ribose 1-phosphate <=> Cytidine + Phosphate  (cytosol)

8. DATP:cytidine 5'-phosphotransferase, EC 2.7.1.48
   Cytidine + DATP => CMP + DADP + H+  (cytosol)
   Genes: k141_545_28

9. DCTP:cytidine 5'-phosphotransferase, EC 2.7.1.48
   Cytidine + DCTP => CMP + DCDP + H+  (cytosol)
   Genes: k141_545_28

10. DGTP:cytidine 5'-phosphotransferase, EC 2.7.1.48
   Cytidine + DGTP => CMP + DGDP + H+  (cytosol)
   Genes: k141_545_28

11. DTTP:cytidine 5'-phosphotransferase, EC 2.7.1.48
   Cytidine + DTTP => CMP + DTDP + H+  (cytosol)
   Genes: k141_545_28

12. DUTP:cytidine 5'-phosphotransferase, EC 2.7.1.48
   Cytidine + DUTP <=> CMP + DUDP + H+  (cytosol)
   Genes: k141_545_28

13. ITP:cytidine 5'-phosphotransferase, EC 2.7.1.48
   Cytidine + ITP => CMP + H+ + IDP  (cytosol)
   Genes: k141_545_28 or k141_581_23

14. Pyruvate kinase(5), EC 2.7.1.40
   H+ + IDP + Phosphoenolpyruvate => ITP + Pyruvate  (cytosol)
   Genes: k141_277_3

15. Uridine kinase (ITP:Uridine), EC 2.7.1.48
   ITP + Uridine => H+ + IDP + UMP  (cytosol)
   Genes: k141_545_28 or k141_581_23

16. UTP:cytidine 5'-phosphotransferase, EC 2.7.1.48
   Cytidine + UTP => CMP + H+ + UDP  (cytosol)
   Genes: k141_545_28

17. RNTR3_2
   CTP + Reduced FMN => DCTP + FMN C17H19N4O9P + H2O  (cytosol)
   Genes: k141_382_2

18. DCTP:uridine 5'-phosphotransferase, EC 2.7.1.48
   DCTP + Uridine => DCDP + H+ + UMP  (cytosol)
   Genes: k141_545_28

19. RNTR4_2
   Reduced FMN + UTP => DUTP + FMN C17H19N4O9P + H2O  (cytosol)
   Genes: k141_382_2

20. DUTP:uridine 5'-phosphotransferase, EC 2.7.1.48
   DUTP + Uridine => DUDP + H+ + UMP  (cytosol)
   Genes: k141_545_28

21. UTP:uridine 5'-phosphotransferase, EC 2.7.1.48
   Uridine + UTP => H+ + UDP + UMP  (cytosol)
   Genes: k141_545_28

Genes: k141_547_12, k141_545_28, k141_200_4, k141_523_3, k141_581_23, k141_277_3, k141_382_2